One subsystem of output_orthofinder_from_ec042 (PaulineGHG/aucomana), a genome-scale metabolic model of an organism or community that the file does not name: 3 reactions and 4 genes.

1. phosphomethylpyrimidine kinase
   4-amino-2-methyl-5-(phosphooxymethyl)pyrimidine + ATP → 4-amino-2-methyl-5-(diphosphooxymethyl)pyrimidine + ADP  (cytosol)
   Genes: SF2165

2. thiamine-phosphate pyrophosphorylase
   4-methyl-5-(2-phosphooxyethyl)thiazole + 4-amino-2-methyl-5-(diphosphooxymethyl)pyrimidine + H+ → thiamine phosphate + diphosphate  (cytosol)
   Genes: SF4065

3. 4-methyl-5(b-hydroxyethyl)-thiazole monophosphate biosynthesis protein
   ATP + 5-(2-hydroxyethyl)-4-methylthiazole → H+ + ADP + 4-methyl-5-(2-phosphooxyethyl)thiazole  (cytosol)
   Genes: (SF0361) or (SF2166)

Genes: SF2165, SF4065, SF0361, SF2166

Subsystem: thiamine formation from pyrithiamine and oxythiamine (yeast)